One subsystem of SRR9205879.asm1 (Gibbons-Lab/2021_microbiome_course_data), a genome-scale metabolic model of an organism or community that the file does not name: 6 reactions and 7 genes.
The model file names no subsystems; reactions are grouped by the subsystem or pathway that their identifiers have in BiGG, VMH, KEGG or MetaCyc, so a group may be only a fragment of its pathway.

- 4-Aminobutanoate [periplasm] + ATP [cytosol] + H2O [cytosol] => 4-Aminobutanoate [cytosol] + ADP [cytosol] + H+ [cytosol] + Phosphate [cytosol]. GABA transport via ABC system  periplasm, encoded by k141_10_144.
- L-alanine-L-glutamate [periplasm] + ATP [cytosol] + H2O [cytosol] => L-alanine-L-glutamate [cytosol] + ADP [cytosol] + H+ [cytosol] + Phosphate [cytosol]. L Alaninylglutamate  LalaLglu  transport via ABC system  periplasm, encoded by k141_46_152.
- ATP [cytosol] + L-Carnosine [periplasm] + H2O [cytosol] => ADP [cytosol] + L-Carnosine [cytosol] + H+ [cytosol] + Phosphate [cytosol]. Carnosine transport via ABC system  periplasm, encoded by k141_46_152.
- ATP [cytosol] + H2O [cytosol] + Phenylacetaldehyde [periplasm] => ADP [cytosol] + H+ [cytosol] + Phenylacetaldehyde [cytosol] + Phosphate [cytosol]. Phenylacetaldehyde transport via ABC system  periplasm, encoded by k141_28_7.
- ATP [cytosol] + H2O [cytosol] + Siroheme [periplasm] => ADP [cytosol] + H+ [cytosol] + Phosphate [cytosol] + Siroheme [cytosol]. Siroheme transport via ABC system  periplasm to cytosol, encoded by k141_38_194 and k141_64_377.
- ATP [cytosol] + H2O [cytosol] + Urea [periplasm] => ADP [cytosol] + H+ [cytosol] + Phosphate [cytosol] + Urea [cytosol]. Urea transport via ABC system (periplasm), encoded by k141_12_33 and k141_22_22. Rhea 32803, 32804; MetaNetX MNXR105155.

Genes: k141_10_144, k141_46_152, k141_28_7, k141_38_194, k141_64_377, k141_12_33, k141_22_22

Subsystem: Transport, ABC system